Pyrimidine metabolism,Nucleotide metabolism in Arabidopsis thaliana
Subsystem of ArabidopsisCoreModel (emilpaulitz/PCM), a genome-scale metabolic model of Arabidopsis thaliana. It holds 3 reactions.

- Uridine diphosphate + Thioredoxin => H2O + dUDP + Thioredoxin disulfide in the chloroplast. 2'-deoxyuridine 5'-diphosphate:oxidized-thioredoxin 2'-oxidoreductase (EC 1.17.4.1), no gene assigned. Evidence and GPR from Uniprot or BRENDA
- 3 H+ + CDP + Thioredoxin => H2O + dCDP + Thioredoxin disulfide in the chloroplast. 2'-deoxycytidine diphosphate:oxidized-thioredoxin 2'-oxidoreductase (EC 1.17.4.1), no gene assigned. Evidence and GPR from Uniprot or BRENDA
- H+ + NADPH + 5,10-Methylenetetrahydrofolate + dUMP => 5,6,7,8-Tetrahydrofolate + NADP+ + dTMP in the chloroplast. 5,10-methylenetetrahydrofolate,NADPH:dUMP C-methyltransferase (EC 2.1.1.148), no gene assigned. Evidence and GPR from Uniprot or BRENDA